Unassigned in Bifidobacterium longum longum JCM 1217
Subsystem of AGORA 1.03 Bifidobacterium longum longum JCM 1217, a genome-scale metabolic model of Bifidobacterium longum longum JCM 1217. It holds 4 reactions and 3 genes.

reaction | equation | compartment | EC | gene rule | PMID
D-Glyceraldehyde:NAD+ Oxidoreductase Ec:1.2.1.3 | D-Glyceraldehyde + H2O + NAD+ ⇌ D-glycerate + 2 H+ + NADH | cytosol | - | 565042.11.peg.509 | -
ATP:(R)-Glycerate 3-Phosphotransferase Ec:2.7.1.31 | ATP + D-glycerate → 3-Phospho-D-glycerate + ADP + H+ | cytosol | - | 565042.11.peg.809 | -
Isocitrate:NADP+ Oxidoreductase (Decarboxylating) Ec:1.1.1.42 | Isocitrate + NADP+ ⇌ oxalatosuccinate(3-) + H+ + NADPH | cytosol | 1.1.1.42 | 565042.11.peg.1184 | -
Oxalosuccinate:NADP+ Oxidoreductase (Decarboxylating) Ec:1.1.1.42 | oxalatosuccinate(3-) + H+ → 2-Oxoglutarate + CO2 | cytosol | 1.1.1.42 | 565042.11.peg.1184 | -